Pathway: Methane metabolism - Taylorella equigenitalis ATCC 35865
KEGG pathway tea00680
Organism: Taylorella equigenitalis ATCC 35865 (Prokaryotes > Bacteria > Betaproteobacteria > Taylorella)
The steps and any description are KEGG's general ones. This genome's genes are matched to them by orthology.
Class: Metabolism > Energy metabolism

Serine biosynthesis, glycerate-3P => serine (module M00020, complete in this genome):
(1) 3-Phospho-D-glycerate => 3-Phosphonooxypyruvate. 3-Phospho-D-glycerate + NAD+ <=> 3-Phosphonooxypyruvate + NADH + H+ (R01513, EC 1.1.1.95). Catalysed by D-3-phosphoglycerate dehydrogenase / 2-oxoglutarate reductase: serA (KUI_1587).
(2) 3-Phosphonooxypyruvate => O-Phospho-L-serine. O-Phospho-L-serine + 2-Oxoglutarate <=> 3-Phosphonooxypyruvate + L-Glutamate (R04173, EC 2.6.1.52). Catalysed by phosphoserine aminotransferase: serC (KUI_0558).
(3) O-Phospho-L-serine => L-Serine. O-Phospho-L-serine + H2O <=> L-Serine + Orthophosphate (R00582, EC 3.1.3.3). Catalysed by phosphoserine phosphatase: serB (KUI_0460).

Formaldehyde assimilation, xylulose monophosphate pathway (module M00344, partly present):
(1) Formaldehyde => Glycerone. Reaction R01440. No gene is listed for this step.
(2) Glycerone => Glycerone phosphate. Reaction R01011. No gene is listed for this step.
(3) Glycerone phosphate <=> D-Fructose 1,6-bisphosphate. D-Fructose 1,6-bisphosphate <=> Glycerone phosphate + D-Glyceraldehyde 3-phosphate (R01068, EC 4.1.2.13). Catalysed by fructose-bisphosphate aldolase, class II: fba (KUI_1339).
(4) D-Fructose 1,6-bisphosphate => D-Fructose 6-phosphate. D-Fructose 1,6-bisphosphate + H2O <=> D-Fructose 6-phosphate + Orthophosphate (R00762, EC 3.1.3.11). Catalysed by fructose-1,6-bisphosphatase I: fbp (KUI_0536).

Further reactions:
* Glycine => L-Serine. 5,10-Methylenetetrahydrofolate + Glycine + H2O <=> Tetrahydrofolate + L-Serine (R00945, EC 2.1.2.1). Catalysed by glycine hydroxymethyltransferase: glyA (KUI_1381).
* 2-Phospho-D-glycerate <=> Phosphoenolpyruvate. 2-Phospho-D-glycerate <=> Phosphoenolpyruvate + H2O (R00658, EC 4.2.1.11). Catalysed by enolase 1/2/3: eno (KUI_1008).
* Oxaloacetate => (S)-Malate. (S)-Malate + NAD+ <=> Oxaloacetate + NADH + H+ (R00342, EC 1.1.1.37). Catalysed by malate dehydrogenase: KUI_0978.
* Acetate <=> Acetyl-CoA. ATP + Acetate + CoA <=> AMP + Diphosphate + Acetyl-CoA (R00235, EC 6.2.1.1). Catalysed by acetyl-CoA synthetase: KUI_0580.
* (2R)-3-Sulfolactate => 3-Sulfopyruvate. (2R)-3-Sulfolactate + NAD+ <=> 3-Sulfopyruvate + NADH + H+ (R07136, EC 1.1.1.37). Catalysed by malate dehydrogenase: KUI_0978.
* L-Serine => 5,10-Methylenetetrahydromethanopterin. L-Serine + 5,6,7,8-Tetrahydromethanopterin <=> 5,10-Methylenetetrahydromethanopterin + Glycine + H2O (R09099, EC 2.1.2.1). Catalysed by glycine hydroxymethyltransferase: glyA.
* 2-Phospho-D-glycerate <=> 3-Phospho-D-glycerate (R01518, EC 5.4.2.11). Catalysed by 2,3-bisphosphoglycerate-dependent phosphoglycerate mutase: gpmA (KUI_0149).
* Pyruvate => Phosphoenolpyruvate. ATP + Pyruvate + H2O <=> AMP + Phosphoenolpyruvate + Orthophosphate (R00199, EC 2.7.9.2). Catalysed by pyruvate, water dikinase: pps (KUI_0812).

Modules complete in this genome:
* Serine biosynthesis, glycerate-3P => serine (M00020)
